Cardiolipin Biosynthesis CL(a-13:0/a-13:0/20:0/21:0) (SMP0349837)

Organism: Homo sapiens
Category: Metabolite Pathway / Metabolic

Description
Cardiolipin (CL) is an important component of the inner mitochondrial membrane where it constitutes about 20% of the total lipid composition. It is essential for the optimal function of numerous enzymes that are involved in mitochondrial energy metabolism (Wikipedia). Cardiolipin biosynthesis occurs mainly in the mitochondria, but there also exists an alternative synthesis route for CDP-diacylglycerol that takes place in the endoplasmic reticulum. This second route may supplement this pathway. All membrane-localized enzymes are coloured dark green in the image. First, dihydroxyacetone phosphate (or glycerone phosphate) from glycolysis is used by the cytosolic enzyme glycerol-3-phosphate dehydrogenase [NAD(+)] to synthesize sn-glycerol 3-phosphate. Second, the mitochondrial outer membrane enzyme glycerol-3-phosphate acyltransferase esterifies an acyl-group to the sn-1 position of sn-glycerol 3-phosphate to form 1-acyl-sn-glycerol 3-phosphate (lysophosphatidic acid or LPA). Third, the enzyme 1-acyl-sn-glycerol-3-phosphate acyltransferase converts LPA into phosphatidic acid (PA or 1,2-diacyl-sn-glycerol 3-phosphate) by esterifying an acyl-group to the sn-2 position of the glycerol backbone. PA is then transferred to the inner mitochondrial membrane to continue cardiolipin synthesis. Fourth, magnesium-dependent phosphatidate cytidylyltransferase catalyzes the conversion of PA into CDP-diacylglycerol. Fifth, CDP-diacylglycerol--glycerol-3-phosphate 3-phosphatidyltransferase synthesizes phosphatidylglycerophosphate (PGP). Sixth, phosphatidylglycerophosphatase and protein-tyrosine phosphatase dephosphorylates PGP to form phosphatidylglycerol (PG). Last, cardiolipin synthase catalyzes the synthesis of cardiolipin by transferring a phosphatidyl group from a second CDP-diacylglycerol to PG. It requires a divalent metal cation cofactor.

Proteins
Glycerol-3-phosphate dehydrogenase [NAD(+)], cytoplasmic (GPD1, P21695); 1-Acyl-sn-glycerol-3-phosphate acyltransferase epsilon (AGPAT5, Q9NUQ2); Phosphatidate cytidylyltransferase 2 (CDS2, O95674); CDP-diacylglycerol--glycerol-3-phosphate 3-phosphatidyltransferase, mitochondrial (PGS1, Q32NB8); Phosphatidylglycerophosphatase and protein-tyrosine phosphatase 1 (PTPMT1, Q8WUK0); Cardiolipin synthase (CRLS1, Q9UJA2); Glycerol-3-phosphate acyltransferase

Genes in the diagram
GPAM

Metabolites
Anteisotridecanoyl-CoA; CDP-DG(a-13:0/a-13:0); Coenzyme A; Cytidine monophosphate; Cytidine triphosphate; Dihydroxyacetone phosphate; Glycerol 3-phosphate; Hydrogen Ion; LysoPA(a-13:0/0:0); NAD; NADH; PA(a-13:0/a-13:0); PG(16:0/16:0); PGP(a-13:0/a-13:0); Phosphate; Pyrophosphate; Water

Reactions among these elements
1. Dihydroxyacetone phosphate + NADH => Glycerol 3-phosphate + NAD; enzyme: Glycerol-3-phosphate dehydrogenase [NAD(+)], cytoplasmic (GPD1)
2. Anteisotridecanoyl-CoA + Glycerol 3-phosphate => Coenzyme A + LysoPA(a-13:0/0:0); enzyme: Glycerol-3-phosphate acyltransferase (GPAM)
3. LysoPA(a-13:0/0:0) + Anteisotridecanoyl-CoA => PA(a-13:0/a-13:0) + Coenzyme A; enzyme: 1-Acyl-sn-glycerol-3-phosphate acyltransferase epsilon (AGPAT5)
4. Cytidine triphosphate + PA(a-13:0/a-13:0) => Pyrophosphate + CDP-DG(a-13:0/a-13:0); enzyme: Phosphatidate cytidylyltransferase 2 (CDS2)
5. CDP-DG(a-13:0/a-13:0) + Glycerol 3-phosphate => PGP(a-13:0/a-13:0) + Cytidine monophosphate; enzyme: CDP-diacylglycerol--glycerol-3-phosphate 3-phosphatidyltransferase, mitochondrial (PGS1)

References
PMID 16678169, PMID 21173190, PMID 22409430, PMID 18238778, PMID 16460752, PMID 24549054, PMID 7772607, PMID 14702039, PMID 17974005